2-Oxocarboxylic acid metabolism - Alkalicoccobacillus gibsonii
KEGG pathway bgi01210
Organism: Alkalicoccobacillus gibsonii (Prokaryotes > Bacteria > Bacilli > Alkalicoccobacillus)
The steps and any description are KEGG's general ones. This genome's genes are matched to them by orthology.
Class: Pathway map

2-Oxocarboxylic acids, also called 2-oxo acids and alpha-keto acids, are the most elementary set of metabolites that includes pyruvate (2-oxopropanoate), 2-oxobutanoate, oxaloacetate (2-oxosuccinate) and 2-oxoglutarate. This diagram illustrates the architecture of chain extension and modification reaction modules for 2-oxocarboxylic acids. The chain extension module RM001 is a tricarboxylic pathway where acetyl-CoA derived carbon is used to extend the chain length by one. The chain modification modules RM002 (including RM032) and RM033, together with a reductive amination step (RC00006 or RC00036), generate basic and branched-chain amino acids, respectively. The modification module RM030 is used in the biosynthesis of glucosinolates, a class of plant secondary metabolites, for conversion to oxime followed by addition of thio-glucose moiety. Furthermore, the chain extension from 2-oxoadipate to 2-oxosuberate is followed by coenzyme B biosynthesis in methonogenic archaea.

Valine/isoleucine biosynthesis, pyruvate => valine / 2-oxobutanoate => isoleucine (module M00019, complete in this genome)
Step 1: Pyruvate => (S)-2-Acetolactate. (S)-2-Acetolactate + CO2 <=> 2 Pyruvate (R00226, EC 2.2.1.6). Catalysed by acetolactate synthase I/II/III large subunit: BGM20_08085, BGM20_12185; acetolactate synthase I/III small subunit: BGM20_08080.
Step 2: (S)-2-Acetolactate <=> 3-Hydroxy-3-methyl-2-oxobutanoic acid (R05071, EC 1.1.1.86). Catalysed by ketol-acid reductoisomerase: BGM20_08075.
Step 3: 3-Hydroxy-3-methyl-2-oxobutanoic acid => (R)-2,3-Dihydroxy-3-methylbutanoate. (R)-2,3-Dihydroxy-3-methylbutanoate + NADP+ <=> 3-Hydroxy-3-methyl-2-oxobutanoic acid + NADPH + H+ (R04440, EC 1.1.1.86). Catalysed by ketol-acid reductoisomerase: BGM20_08075.
- Alternative to steps 2-3: (S)-2-Acetolactate => (R)-2,3-Dihydroxy-3-methylbutanoate. (R)-2,3-Dihydroxy-3-methylbutanoate + NADP+ <=> (S)-2-Acetolactate + NADPH + H+ (R04439, EC 1.1.1.86). Catalysed by ketol-acid reductoisomerase: BGM20_08075.
Step 4: (R)-2,3-Dihydroxy-3-methylbutanoate => 3-Methyl-2-oxobutanoic acid. (R)-2,3-Dihydroxy-3-methylbutanoate <=> 3-Methyl-2-oxobutanoic acid + H2O (R04441, EC 4.2.1.9). Catalysed by dihydroxy-acid dehydratase: BGM20_04635.
Step 5: 3-Methyl-2-oxobutanoic acid <=> L-Valine. L-Valine + 2-Oxoglutarate <=> 3-Methyl-2-oxobutanoic acid + L-Glutamate (R01214, EC 2.6.1.42). Catalysed by branched-chain amino acid aminotransferase: BGM20_13555, BGM20_16230.
Step 6: New starting compound: 2-Oxobutanoate => (S)-2-Aceto-2-hydroxybutanoate. Pyruvate + 2-Oxobutanoate <=> (S)-2-Aceto-2-hydroxybutanoate + CO2 (R08648, EC 2.2.1.6). Catalysed by acetolactate synthase I/II/III large subunit: BGM20_08085, BGM20_12185; acetolactate synthase I/III small subunit: BGM20_08080.
Step 7: (S)-2-Aceto-2-hydroxybutanoate <=> (R)-3-Hydroxy-3-methyl-2-oxopentanoate (R05069, EC 1.1.1.86). Catalysed by ketol-acid reductoisomerase: BGM20_08075.
Step 8: (R)-3-Hydroxy-3-methyl-2-oxopentanoate => (R)-2,3-Dihydroxy-3-methylpentanoate. (R)-2,3-Dihydroxy-3-methylpentanoate + NADP+ <=> (R)-3-Hydroxy-3-methyl-2-oxopentanoate + NADPH + H+ (R05068, EC 1.1.1.86). Catalysed by ketol-acid reductoisomerase: BGM20_08075.
Step 9: (R)-2,3-Dihydroxy-3-methylpentanoate => (S)-3-Methyl-2-oxopentanoic acid. (R)-2,3-Dihydroxy-3-methylpentanoate <=> (S)-3-Methyl-2-oxopentanoic acid + H2O (R05070, EC 4.2.1.9). Catalysed by dihydroxy-acid dehydratase: BGM20_04635.
Step 10: (S)-3-Methyl-2-oxopentanoic acid <=> L-Isoleucine. L-Isoleucine + 2-Oxoglutarate <=> (S)-3-Methyl-2-oxopentanoic acid + L-Glutamate (R02199, EC 2.6.1.42). Catalysed by branched-chain amino acid aminotransferase: BGM20_13555, BGM20_16230.

Citrate cycle, first carbon oxidation, oxaloacetate => 2-oxoglutarate (module M00010, complete in this genome)
Step 1: Oxaloacetate + Acetyl-CoA => Citrate. Citrate + CoA <=> Acetyl-CoA + H2O + Oxaloacetate (R00351, EC 2.3.3.1). Catalysed by citrate synthase: BGM20_05815, BGM20_08515, BGM20_20000.
Step 2: Citrate => Isocitrate. Citrate <=> cis-Aconitate + H2O (R01325, EC 4.2.1.3). Catalysed by aconitate hydratase: BGM20_03535. Then: Isocitrate <=> cis-Aconitate + H2O (R01900, EC 4.2.1.3). Catalysed by aconitate hydratase: BGM20_03535. Alternatively: Citrate <=> Isocitrate (R01324, EC 4.2.1.3). Catalysed by aconitate hydratase: BGM20_03535.
Step 3: Isocitrate => 2-Oxoglutarate. Isocitrate + NADP+ <=> Oxalosuccinate + NADPH + H+ (R01899, EC 1.1.1.42). Catalysed by isocitrate dehydrogenase: BGM20_08510. Then: Oxalosuccinate <=> 2-Oxoglutarate + CO2 (R00268, EC 1.1.1.42). Catalysed by isocitrate dehydrogenase: BGM20_08510. Alternatively: Isocitrate + NADP+ <=> 2-Oxoglutarate + CO2 + NADPH + H+ (R00267, EC 1.1.1.42). Catalysed by isocitrate dehydrogenase: BGM20_08510.

Ornithine biosynthesis, glutamate => ornithine (module M00028, complete in this genome)
Step 1: L-Glutamate => N-Acetyl-L-glutamate. Acetyl-CoA + L-Glutamate <=> CoA + N-Acetyl-L-glutamate (R00259, EC 2.3.1.1). Catalysed by glutamate N-acetyltransferase / amino-acid N-acetyltransferase: BGM20_20895; N-acetylglutamate synthase: BGM20_04095.
Step 2: N-Acetyl-L-glutamate => N-Acetyl-L-glutamate 5-phosphate. ATP + N-Acetyl-L-glutamate <=> ADP + N-Acetyl-L-glutamate 5-phosphate (R02649, EC 2.7.2.8). Catalysed by acetylglutamate kinase: BGM20_20900.
Step 3: N-Acetyl-L-glutamate 5-phosphate => N-Acetyl-L-glutamate 5-semialdehyde. N-Acetyl-L-glutamate 5-semialdehyde + Orthophosphate + NADP+ <=> N-Acetyl-L-glutamate 5-phosphate + NADPH + H+ (R03443, EC 1.2.1.38). Catalysed by N-acetyl-gamma-glutamyl-phosphate reductase: BGM20_20890.
Step 4: N-Acetyl-L-glutamate 5-semialdehyde => N-Acetylornithine. N-Acetylornithine + 2-Oxoglutarate <=> N-Acetyl-L-glutamate 5-semialdehyde + L-Glutamate (R02283, EC 2.6.1.11). Catalysed by acetylornithine/N-succinyldiaminopimelate aminotransferase: argD (BGM20_20905).
Step 5: N-Acetylornithine => L-Ornithine. N-Acetylornithine + H2O <=> Acetate + L-Ornithine (R00669, EC 3.5.1.16). Catalysed by acetylornithine deacetylase: BGM20_04465. Alternatively: N-Acetylornithine + L-Glutamate <=> L-Ornithine + N-Acetyl-L-glutamate (R02282, EC 2.3.1.35). Catalysed by glutamate N-acetyltransferase / amino-acid N-acetyltransferase: BGM20_20895.

Leucine biosynthesis, 2-oxoisovalerate => 2-oxoisocaproate (module M00432, complete in this genome)
Step 1: 3-Methyl-2-oxobutanoic acid + Acetyl-CoA => alpha-Isopropylmalate. alpha-Isopropylmalate + CoA <=> Acetyl-CoA + 3-Methyl-2-oxobutanoic acid + H2O (R01213, EC 2.3.3.13). Catalysed by 2-isopropylmalate synthase: BGM20_08070.
Step 2: alpha-Isopropylmalate => (2R,3S)-3-Isopropylmalate. alpha-Isopropylmalate <=> 2-Isopropylmaleate + H2O (R03968, EC 4.2.1.33). Catalysed by 3-isopropylmalate/(R)-2-methylmalate dehydratase large subunit: BGM20_08060; 3-isopropylmalate/(R)-2-methylmalate dehydratase small subunit: BGM20_08055. Then: (2R,3S)-3-Isopropylmalate <=> 2-Isopropylmaleate + H2O (R04001, EC 4.2.1.33). Catalysed by 3-isopropylmalate/(R)-2-methylmalate dehydratase large subunit: BGM20_08060; 3-isopropylmalate/(R)-2-methylmalate dehydratase small subunit: BGM20_08055.
Step 3: (2R,3S)-3-Isopropylmalate => 4-Methyl-2-oxopentanoate. (2R,3S)-3-Isopropylmalate + NAD+ <=> (2S)-2-Isopropyl-3-oxosuccinate + NADH + H+ (R04426, EC 1.1.1.85). Catalysed by 3-isopropylmalate dehydrogenase: BGM20_08065. Then: 4-Methyl-2-oxopentanoate + CO2 <=> (2S)-2-Isopropyl-3-oxosuccinate (R01652). Non-enzymatic.

Isoleucine biosynthesis, pyruvate => 2-oxobutanoate (module M00535, partly present)
Step 1: Pyruvate => (R)-2-Methylmalate. Reaction R07399. No gene is listed for this step.
Step 2: (R)-2-Methylmalate => 2-Methylmaleate. (R)-2-Methylmalate <=> 2-Methylmaleate + H2O (R03896, EC 4.2.1.35). Catalysed by 3-isopropylmalate/(R)-2-methylmalate dehydratase large subunit: BGM20_08060; 3-isopropylmalate/(R)-2-methylmalate dehydratase small subunit: BGM20_08055.
Step 3: 2-Methylmaleate => D-erythro-3-Methylmalate. 2-Methylmaleate + H2O <=> D-erythro-3-Methylmalate (R03898, EC 4.2.1.35). Catalysed by 3-isopropylmalate/(R)-2-methylmalate dehydratase large subunit: BGM20_08060; 3-isopropylmalate/(R)-2-methylmalate dehydratase small subunit: BGM20_08055.
Step 4: D-erythro-3-Methylmalate => 2-Oxobutanoate. 2-Oxobutanoate + CO2 + NADH + H+ <=> D-erythro-3-Methylmalate + NAD+ (R00994, EC 1.1.1.85). Catalysed by 3-isopropylmalate dehydrogenase: BGM20_08065.

Further reactions
- L-Aspartate => 4-Phospho-L-aspartate. ATP + L-Aspartate <=> ADP + 4-Phospho-L-aspartate (R00480, EC 2.7.2.4). Catalysed by aspartate kinase: BGM20_02780, BGM20_08180, BGM20_16970.
- 4-Phospho-L-aspartate => L-Aspartate 4-semialdehyde. L-Aspartate 4-semialdehyde + Orthophosphate + NADP+ <=> 4-Phospho-L-aspartate + NADPH + H+ (R02291, EC 1.2.1.11). Catalysed by aspartate-semialdehyde dehydrogenase: BGM20_02775.
- Links 2-Oxoglutarate + L-Phenylalanine and L-Glutamate + Phenylpyruvate. L-Phenylalanine + 2-Oxoglutarate <=> Phenylpyruvate + L-Glutamate (R00694, EC 2.6.1.1). Catalysed by aspartate aminotransferase: BGM20_04900; aspartate aminotransferase: BGM20_20065.
- Links 2-Oxoglutarate + L-Tyrosine and L-Glutamate + 3-(4-Hydroxyphenyl)pyruvate. L-Tyrosine + 2-Oxoglutarate <=> 3-(4-Hydroxyphenyl)pyruvate + L-Glutamate (R00734, EC 2.6.1.1). Catalysed by aspartate aminotransferase: BGM20_04900; aspartate aminotransferase: BGM20_20065.
- 2-Oxoglutarate => Succinyl-CoA. 2-Oxoglutarate + CoA + NAD+ <=> Succinyl-CoA + CO2 + NADH + H+ (R08549, EC 1.2.1.105). Catalysed by 2-oxoglutarate dehydrogenase E1 component: BGM20_04270; dihydrolipoyl dehydrogenase: BGM20_01675, BGM20_05775, BGM20_19225; 2-oxoglutarate dehydrogenase E2 component (dihydrolipoamide succinyltransferase): BGM20_04265.
- 2-Oxoadipate => Glutaryl-CoA. 2-Oxoadipate + CoA + NAD+ <=> Glutaryl-CoA + CO2 + NADH + H+ (R01933, EC 1.2.1.-). Catalysed by dihydrolipoyl dehydrogenase: BGM20_01675, BGM20_05775, BGM20_19225; 2-oxoglutarate dehydrogenase E2 component (dihydrolipoamide succinyltransferase): BGM20_04265.
- Pyruvate => Acetyl-CoA. Pyruvate + CoA + NAD+ <=> Acetyl-CoA + CO2 + NADH + H+ (R00209, EC 1.2.1.104). Catalysed by pyruvate dehydrogenase E1 component subunit alpha: BGM20_01660; pyruvate dehydrogenase E1 component subunit beta: BGM20_01665; dihydrolipoyl dehydrogenase: BGM20_01675, BGM20_05775, BGM20_19225; pyruvate dehydrogenase E2 component (dihydrolipoyllysine-residue acetyltransferase): BGM20_01670, BGM20_19220.
- (S)-2-Acetolactate => (R)-Acetoin. (S)-2-Acetolactate <=> (R)-Acetoin + CO2 (R02948, EC 4.1.1.5). Catalysed by acetolactate decarboxylase: BGM20_12180.
- 3-Methyl-2-oxobutanoic acid => 2-Methylpropanoyl-CoA. 3-Methyl-2-oxobutanoic acid + CoA + NAD+ <=> 2-Methylpropanoyl-CoA + CO2 + NADH + H+ (R01210, EC 1.2.1.25). Catalysed by 2-oxoisovalerate dehydrogenase E1 component subunit alpha: BGM20_05770; 2-oxoisovalerate dehydrogenase E1 component subunit beta: BGM20_05765; dihydrolipoyl dehydrogenase: BGM20_01675, BGM20_05775, BGM20_19225; 2-oxoisovalerate dehydrogenase E2 component (dihydrolipoyl transacylase): BGM20_05760.
- 2-Oxobutanoate <=> (S)-2-Aminobutanoate. (S)-2-Aminobutanoate + 2-Oxoglutarate <=> 2-Oxobutanoate + L-Glutamate (R10991, EC 2.6.1.42). Catalysed by branched-chain amino acid aminotransferase: BGM20_13555, BGM20_16230.
- (S)-3-Methyl-2-oxopentanoic acid => (S)-2-Methylbutanoyl-CoA. (S)-3-Methyl-2-oxopentanoic acid + CoA + NAD+ <=> (S)-2-Methylbutanoyl-CoA + CO2 + NADH + H+ (R03171, EC 1.2.1.25). Catalysed by 2-oxoisovalerate dehydrogenase E1 component subunit alpha: BGM20_05770; 2-oxoisovalerate dehydrogenase E1 component subunit beta: BGM20_05765; dihydrolipoyl dehydrogenase: BGM20_01675, BGM20_05775, BGM20_19225; 2-oxoisovalerate dehydrogenase E2 component (dihydrolipoyl transacylase): BGM20_05760.
- Oxaloacetate <=> L-Aspartate. L-Aspartate + 2-Oxoglutarate <=> Oxaloacetate + L-Glutamate (R00355, EC 2.6.1.1). Catalysed by aspartate aminotransferase: BGM20_04900; aspartate aminotransferase: BGM20_20065.
- alpha-Isopropylmalate => (2R,3S)-3-Isopropylmalate. (2R,3S)-3-Isopropylmalate <=> alpha-Isopropylmalate (R10170, EC 4.2.1.33). Catalysed by 3-isopropylmalate/(R)-2-methylmalate dehydratase large subunit: BGM20_08060; 3-isopropylmalate/(R)-2-methylmalate dehydratase small subunit: BGM20_08055.
- (2R,3S)-3-Isopropylmalate => 4-Methyl-2-oxopentanoate. (2R,3S)-3-Isopropylmalate + NAD+ <=> 4-Methyl-2-oxopentanoate + CO2 + NADH + H+ (R10052, EC 1.1.1.85). Catalysed by 3-isopropylmalate dehydrogenase: BGM20_08065.
- 4-Methyl-2-oxopentanoate <=> L-Leucine. L-Leucine + 2-Oxoglutarate <=> 4-Methyl-2-oxopentanoate + L-Glutamate (R01090, EC 2.6.1.42). Catalysed by branched-chain amino acid aminotransferase: BGM20_13555, BGM20_16230.
- 4-Methyl-2-oxopentanoate => 3-Methylbutanoyl-CoA. 4-Methyl-2-oxopentanoate + CoA + NAD+ <=> 3-Methylbutanoyl-CoA + CO2 + NADH + H+ (R01651, EC 1.2.1.25). Catalysed by 2-oxoisovalerate dehydrogenase E1 component subunit alpha: BGM20_05770; 2-oxoisovalerate dehydrogenase E1 component subunit beta: BGM20_05765; dihydrolipoyl dehydrogenase: BGM20_01675, BGM20_05775, BGM20_19225; 2-oxoisovalerate dehydrogenase E2 component (dihydrolipoyl transacylase): BGM20_05760.
- 2-(2'-Methylthio)ethylmalic acid <=> 3-(2'-Methylthio)ethylmalic acid (R08620, EC 4.2.1.170). Catalysed by 3-isopropylmalate/(R)-2-methylmalate dehydratase large subunit: BGM20_08060.
- Links 2-Oxo-5-methylthiopentanoic acid and Homomethionine. 2-Oxo-5-methylthiopentanoic acid + L-Amino acid <=> Homomethionine + 2-Oxo acid (R08622, EC 2.6.1.-). Catalysed by branched-chain amino acid aminotransferase: BGM20_13555, BGM20_16230.
- 2-(3'-Methylthio)propylmalic acid <=> 3-(3'-Methylthio)propylmalic acid (R08624, EC 4.2.1.170). Catalysed by 3-isopropylmalate/(R)-2-methylmalate dehydratase large subunit: BGM20_08060.
- Links 2-Oxo-6-methylthiohexanoic acid and Dihomomethionine. 2-Oxo-6-methylthiohexanoic acid + L-Amino acid <=> Dihomomethionine + 2-Oxo acid (R08626, EC 2.6.1.-). Catalysed by branched-chain amino acid aminotransferase: BGM20_13555, BGM20_16230.
- 2-(4'-Methylthio)butylmalic acid <=> 3-(4'-Methylthio)butylmalic acid (R08628, EC 4.2.1.170). Catalysed by 3-isopropylmalate/(R)-2-methylmalate dehydratase large subunit: BGM20_08060.
- 2-(5'-Methylthio)pentylmalic acid <=> 3-(5'-Methylthio)pentylmalic acid (R08634, EC 4.2.1.170). Catalysed by 3-isopropylmalate/(R)-2-methylmalate dehydratase large subunit: BGM20_08060.
- 2-(6'-Methylthio)hexylmalic acid <=> 3-(6'-Methylthio)hexylmalic acid (R08641, EC 4.2.1.170). Catalysed by 3-isopropylmalate/(R)-2-methylmalate dehydratase large subunit: BGM20_08060.
- 2-(7'-Methylthio)heptylmalic acid <=> 3-(7'-Methylthio)heptylmalic acid (R08645, EC 4.2.1.170). Catalysed by 3-isopropylmalate/(R)-2-methylmalate dehydratase large subunit: BGM20_08060.

Modules complete in this genome
- Valine/isoleucine biosynthesis, pyruvate => valine / 2-oxobutanoate => isoleucine (M00019)
- Ornithine biosynthesis, glutamate => ornithine (M00028)
- Citrate cycle, first carbon oxidation, oxaloacetate => 2-oxoglutarate (M00010)
- Citrate cycle, second carbon oxidation, 2-oxoglutarate => oxaloacetate (M00011)
- Leucine biosynthesis, 2-oxoisovalerate => 2-oxoisocaproate (M00432)
- Pyruvate oxidation, pyruvate => acetyl-CoA (M00307)

Related pathways
- Citrate cycle (TCA cycle); Arginine biosynthesis; Alanine, aspartate and glutamate metabolism; Glycine, serine and threonine metabolism; Cysteine and methionine metabolism; Valine, leucine and isoleucine biosynthesis; Lysine biosynthesis; Lysine degradation; Pyruvate metabolism; Propanoate metabolism; Methane metabolism
